blankName (saracardoso/Metabolic_Models): Transport reactions (part 5 of 20)
Organism: Homo sapiens
4195 reactions and 608 genes.

reaction | equation | compartment | EC | gene rule | PMID
MAR11811: Transport by Oat1/Oat3 into Extracellular Space | AKG [cytosol] + 5-hydroxytryptophol [extracellular] <=> 5-hydroxytryptophol [cytosol] + AKG [extracellular] | several | - | SLC22A8 or SLC22A6 | 14737013
MAR04738 | 2-aminoadipate 6-semialdehyde [cytosol] + L-2-aminoadipate [mitochondria] <=> 2-aminoadipate 6-semialdehyde [mitochondria] + L-2-aminoadipate [cytosol] | several | - | - | -
MAR09832: Transport of L-2-Aminoadipate | L-2-aminoadipate [extracellular] <=> L-2-aminoadipate [cytosol] | several | - | - | -
MAR04977 | acetoacetate [cytosol] + H+ [cytosol] => acetoacetate [mitochondria] + H+ [mitochondria] | several | - | SLC16A1 | 12739169, 18305372
MAR00056: Acetoacetate Intracellular Transport Unknown Mechanism | acetoacetate [cytosol] <=> acetoacetate [peroxisome] | several | 2.3.1.16 | - | -
MAR05016 | (R)-3-hydroxybutanoate [cytosol] + H+ [cytosol] => (R)-3-hydroxybutanoate [mitochondria] + H+ [mitochondria] | several | - | SLC16A1 | 12739169, 18305372
MAR05015 | (R)-3-hydroxybutanoate [mitochondria] + H+ [inner mitochondria] => (R)-3-hydroxybutanoate [cytosol] + H+ [mitochondria] | several | - | - | -
MAR08075 | 2-hydroxybutyrate [extracellular] + H+ [extracellular] => 2-hydroxybutyrate [cytosol] + H+ [cytosol] | several | - | SLC16A7 or SLC16A3 or SLC16A1 | -
MAR07685 | hydroxide [extracellular] + THF [cytosol] <=> hydroxide [cytosol] + THF [extracellular] | several | - | SLC19A1 | 9602167
MAR07686 | hydroxide [cytosol] + thiamin-P [extracellular] <=> hydroxide [extracellular] + thiamin-P [cytosol] | several | - | SLC19A1 | 9602167
MAR07687 | 3 hydroxide [extracellular] + thiamin-PPP [cytosol] => 3 hydroxide [cytosol] + thiamin-PPP [extracellular] | several | - | SLC19A1 | 9602167
MAR11647: Hydroxyprogesterone Transport, Antiport | 20alpha-hydroxy-4-pregnen-3-one [extracellular] + hydroxide [cytosol] <=> 20alpha-hydroxy-4-pregnen-3-one [cytosol] + hydroxide [extracellular] | several | - | SLC19A1 | 17687501
MAR07977 | 20alpha-hydroxy-4-pregnen-3-one [cytosol] <=> 20alpha-hydroxy-4-pregnen-3-one [extracellular] | several | - | - | -
MAR11573: Hydroxyprogesterone Transport, Active | 20alpha-hydroxy-4-pregnen-3-one [extracellular] + ATP [cytosol] + H2O [cytosol] + Na+ [extracellular] => 20alpha-hydroxy-4-pregnen-3-one [cytosol] + ADP [cytosol] + H+ [cytosol] + Na+ [cytosol] + Pi [cytosol] | several | - | - | 14980004
MAR11756: Transport of Trans-4-Coumarate, Extracellular | 4-coumarate [cytosol] + hydroxide [extracellular] <=> hydroxide [cytosol] + 4-coumarate [extracellular] | several | - | SLC22A11 | 21538853, 17229912
MAR11805: Transport by Rfc into Extracellular Space | hydroxide [cytosol] + 5,10-methylene-THF [extracellular] <=> 5,10-methylene-THF [cytosol] + hydroxide [extracellular] | several | - | SLC19A1 | 12852262
MAR03950 | 5,10-methylene-THF [cytosol] <=> 5,10-methylene-THF [mitochondria] | several | - | - | -
MAR11809: Transport by ABCa11 into Extracellular Space | 5,10-methylene-THF [cytosol] + ATP [cytosol] + H2O [cytosol] => ADP [cytosol] + H+ [cytosol] + Pi [cytosol] + 5,10-methylene-THF [extracellular] | several | - | ABCB4 or ABCC2 or ABCC1 or ABCC5 or ABCG2 or ABCC11 or ABCC4 | 21568705
MAR11787: Transport by Pcet into Extracellular Space | H+ [extracellular] + 5,10-methylene-THF [extracellular] => 5,10-methylene-THF [cytosol] + H+ [cytosol] | several | - | SLC46A1 | 24653705, 23609145
MAR11800: Transport by Folr into Extracellular Space | 5,10-methylene-THF [extracellular] => 5,10-methylene-THF [cytosol] | several | 3.6.3.44 | FOLR1 or FOLR3 or FOLR2 | 21568705
MAR01782: Thiamine Monophosphate Transport in via Anion Antiport | H2O [cytosol] + thiamin-P [extracellular] <=> H2O [extracellular] + thiamin-P [cytosol] | several | - | SLC19A1 | 10542220, 14770311
MAR01788: Thiamine Monophosphate Transport, Mitochondrial | H2O [mitochondria] + thiamin-P [cytosol] <=> H2O [cytosol] + thiamin-P [mitochondria] | several | - | - | 12014993, 9755848
MAR11319: Thiamine Monophosphate Transport (Passive - Red Blood Cell) | thiamin-P [extracellular] <=> thiamin-P [cytosol] | several | - | - | 21749716
MAR01780: Tetrahydrofolate Transport via Anion Antiport | H2O [cytosol] + THF [extracellular] <=> H2O [extracellular] + THF [cytosol] | several | - | SLC19A1 | 11375437, 14770311
MAR03952 | THF [cytosol] <=> THF [mitochondria] | several | - | - | -
MAR08134 | THF [cytosol] <=> THF [lysosome] | several | - | - | -
MAR06524 | chloride [extracellular] + Na+ [extracellular] => chloride [cytosol] + Na+ [cytosol] | several | - | SLC12A3 | -
MAR06526 | 2 chloride [extracellular] + Na+ [extracellular] + NH4+ [extracellular] => 2 chloride [cytosol] + Na+ [cytosol] + NH4+ [cytosol] | several | - | SLC12A2 or SLC12A1 | -
MAR06527 | chloride [extracellular] + NH4+ [extracellular] => chloride [cytosol] + NH4+ [cytosol] | several | - | SLC12A7 or SLC12A4 or SLC12A6 | -
MAR08671 | chloride [extracellular] + 2 iodide [cytosol] => chloride [cytosol] + 2 iodide [extracellular] | several | - | SLC26A4 | -
MAR06989 | iodide [extracellular] + Na+ [extracellular] => iodide [cytosol] + Na+ [cytosol] | several | - | SLC5A5 | -
MAR07739 | iodide [cytosol] => iodide [extracellular] | several | - | SLC5A8 | -
MAR08924 | iodide [extracellular] + 2 Na+ [extracellular] => iodide [cytosol] + 2 Na+ [cytosol] | several | - | SLC5A5 | -
MAR06990 | iodide [cytosol] <=> iodide [endoplasmic reticulum] | several | - | - | -
MAR09591 | alanine [extracellular] + chloride [extracellular] + 2 Na+ [extracellular] => alanine [cytosol] + chloride [cytosol] + 2 Na+ [cytosol] | several | - | SLC6A9 or SLC6A14 | -
MAR05458 | alanine [cytosol] + glycine [extracellular] <=> alanine [extracellular] + glycine [cytosol] | several | - | SLC7A5 or SLC7A10 or SLC3A2 | 14770309, 14770310
MAR05077 | alanine [extracellular] => alanine [cytosol] | several | - | (SLC7A8 and SLC3A2) or SLC7A2 or SLC7A5 or SLC36A1 or SLC7A10 or SLC7A1 or SLC43A1 or SLC7A7 or SLC7A3 or SLC43A2 | 12930836, 16288981, 911815, 10049700, 10574970, 11389679, 11557028, 11564694, 12824232, 14574404
MAR05473 | alanine [cytosol] + glutamine [extracellular] <=> alanine [extracellular] + glutamine [cytosol] | several | - | SLC7A5 or SLC7A10 or SLC3A2 | 14770309, 14770310
MAR05305 | alanine [extracellular] + Na+ [extracellular] => alanine [cytosol] + Na+ [cytosol] | several | - | SLC7A2 or SLC6A15 or SLC1A5 or SLC38A1 or SLC1A4 or SLC38A2 or SLC38A4 or SLC7A1 or SLC7A3 or SLC6A19 or SLC6A14 | 12845534, 10823827, 11452978, 15632147
MAR05474 | alanine [cytosol] + serine [extracellular] <=> alanine [extracellular] + serine [cytosol] | several | - | SLC7A5 | 14770309, 14770310
MAR05307 | alanine [extracellular] + H+ [cytosol] + 2 Na+ [extracellular] => alanine [cytosol] + H+ [extracellular] + 2 Na+ [cytosol] | several | - | SLC38A5 or SLC38A3 | -
MAR05475 | alanine [cytosol] + methionine [extracellular] <=> alanine [extracellular] + methionine [cytosol] | several | - | SLC7A5 | 14770309, 14770310
MAR05476 | alanine [cytosol] + tryptophan [extracellular] <=> alanine [extracellular] + tryptophan [cytosol] | several | - | SLC7A5 | 14770309, 14770310
MAR05477 | alanine [cytosol] + phenylalanine [extracellular] <=> alanine [extracellular] + phenylalanine [cytosol] | several | - | SLC7A5 | 14770309, 14770310
MAR05478 | alanine [cytosol] + tyrosine [extracellular] <=> alanine [extracellular] + tyrosine [cytosol] | several | - | SLC7A5 | 14770309, 14770310
MAR05479 | alanine [cytosol] + cysteine [extracellular] <=> alanine [extracellular] + cysteine [cytosol] | several | - | SLC7A5 | 14770309, 14770310
MAR05480 | alanine [cytosol] + leucine [extracellular] <=> alanine [extracellular] + leucine [cytosol] | several | - | SLC7A5 | 14770309, 14770310
MAR05481 | alanine [cytosol] + proline [extracellular] <=> alanine [extracellular] + proline [cytosol] | several | - | SLC7A5 | 14770309, 14770310
MAR05482 | alanine [cytosol] + asparagine [extracellular] <=> alanine [extracellular] + asparagine [cytosol] | several | - | SLC7A5 | 14770309, 14770310
MAR05483 | alanine [cytosol] + valine [extracellular] <=> alanine [extracellular] + valine [cytosol] | several | - | SLC7A5 | 14770309, 14770310
MAR05484 | alanine [cytosol] + threonine [extracellular] <=> alanine [extracellular] + threonine [cytosol] | several | - | SLC7A5 | 14770309, 14770310
MAR05485 | alanine [cytosol] + homoserine [extracellular] <=> alanine [extracellular] + homoserine [cytosol] | several | - | SLC7A5 | 14770309, 14770310
MAR05486 | alanine [cytosol] + isoleucine [extracellular] <=> alanine [extracellular] + isoleucine [cytosol] | several | - | SLC7A5 | 14770309, 14770310
MAR05602 | alanine [extracellular] + glycine [cytosol] + Na+ [extracellular] => alanine [cytosol] + glycine [extracellular] + Na+ [cytosol] | several | - | SLC7A6 or SLC7A5 | 14770309, 14770310
MAR05587 | alanine [cytosol] + glycine [extracellular] + Na+ [extracellular] => alanine [extracellular] + glycine [cytosol] + Na+ [cytosol] | several | - | SLC7A6 or SLC7A5 | 14770309, 14770310
MAR05603 | alanine [extracellular] + glutamine [cytosol] + Na+ [extracellular] => alanine [cytosol] + glutamine [extracellular] + Na+ [cytosol] | several | - | SLC7A6 or SLC1A5 | 14770309, 14770310
MAR05618 | alanine [cytosol] + glutamine [extracellular] + Na+ [extracellular] => alanine [extracellular] + glutamine [cytosol] + Na+ [cytosol] | several | - | SLC7A6 or SLC1A5 | 14770309, 14770310
MAR05604 | alanine [extracellular] + Na+ [extracellular] + serine [cytosol] => alanine [cytosol] + Na+ [cytosol] + serine [extracellular] | several | - | SLC7A6 or SLC1A5 or SLC1A4 | 14770309, 14770310
MAR05633 | alanine [cytosol] + Na+ [extracellular] + serine [extracellular] => alanine [extracellular] + Na+ [cytosol] + serine [cytosol] | several | - | SLC7A6 or SLC1A5 or SLC1A4 | 14770309, 14770310
MAR05605 | alanine [extracellular] + methionine [cytosol] + Na+ [extracellular] => alanine [cytosol] + methionine [extracellular] + Na+ [cytosol] | several | - | SLC7A6 or SLC7A5 | 14770309, 14770310
MAR05648 | alanine [cytosol] + methionine [extracellular] + Na+ [extracellular] => alanine [extracellular] + methionine [cytosol] + Na+ [cytosol] | several | - | SLC7A6 or SLC7A5 | 14770309, 14770310
MAR05606 | alanine [extracellular] + Na+ [extracellular] + tryptophan [cytosol] => alanine [cytosol] + Na+ [cytosol] + tryptophan [extracellular] | several | - | SLC7A6 or SLC7A5 | 14770309, 14770310
MAR05663 | alanine [cytosol] + Na+ [extracellular] + tryptophan [extracellular] => alanine [extracellular] + Na+ [cytosol] + tryptophan [cytosol] | several | - | SLC7A6 or SLC7A5 | 14770309, 14770310
MAR05607 | alanine [extracellular] + Na+ [extracellular] + phenylalanine [cytosol] => alanine [cytosol] + Na+ [cytosol] + phenylalanine [extracellular] | several | - | SLC7A6 or SLC7A5 | 14770309, 14770310
MAR05678 | alanine [cytosol] + Na+ [extracellular] + phenylalanine [extracellular] => alanine [extracellular] + Na+ [cytosol] + phenylalanine [cytosol] | several | - | SLC7A6 | 14770309, 14770310
MAR05608 | alanine [extracellular] + Na+ [extracellular] + tyrosine [cytosol] => alanine [cytosol] + Na+ [cytosol] + tyrosine [extracellular] | several | - | SLC7A6 or SLC7A5 | 14770309, 14770310
MAR05693 | alanine [cytosol] + Na+ [extracellular] + tyrosine [extracellular] => alanine [extracellular] + Na+ [cytosol] + tyrosine [cytosol] | several | - | SLC7A6 | 14770309, 14770310
MAR05609 | alanine [extracellular] + cysteine [cytosol] + Na+ [extracellular] => alanine [cytosol] + cysteine [extracellular] + Na+ [cytosol] | several | - | SLC7A6 or SLC1A5 or SLC1A4 | 14770309, 14770310
MAR05708 | alanine [cytosol] + cysteine [extracellular] + Na+ [extracellular] => alanine [extracellular] + cysteine [cytosol] + Na+ [cytosol] | several | - | SLC7A6 or SLC1A5 or SLC1A4 | 14770309, 14770310
MAR05610 | alanine [extracellular] + leucine [cytosol] + Na+ [extracellular] => alanine [cytosol] + leucine [extracellular] + Na+ [cytosol] | several | - | SLC7A6 or SLC7A5 | 14770309, 14770310
MAR05723 | alanine [cytosol] + leucine [extracellular] + Na+ [extracellular] => alanine [extracellular] + leucine [cytosol] + Na+ [cytosol] | several | - | SLC7A6 | 14770309, 14770310
MAR05611 | alanine [extracellular] + Na+ [extracellular] + proline [cytosol] => alanine [cytosol] + Na+ [cytosol] + proline [extracellular] | several | - | SLC7A6 or SLC7A5 | 14770309, 14770310
MAR05738 | alanine [cytosol] + Na+ [extracellular] + proline [extracellular] => alanine [extracellular] + Na+ [cytosol] + proline [cytosol] | several | - | SLC7A6 | 14770309, 14770310
MAR05612 | alanine [extracellular] + asparagine [cytosol] + Na+ [extracellular] => alanine [cytosol] + asparagine [extracellular] + Na+ [cytosol] | several | - | SLC7A6 or SLC1A5 | 14770309, 14770310
MAR05753 | alanine [cytosol] + asparagine [extracellular] + Na+ [extracellular] => alanine [extracellular] + asparagine [cytosol] + Na+ [cytosol] | several | - | SLC7A6 or SLC1A5 | 14770309, 14770310
MAR05613 | alanine [extracellular] + Na+ [extracellular] + valine [cytosol] => alanine [cytosol] + Na+ [cytosol] + valine [extracellular] | several | - | SLC7A6 or SLC7A5 | 14770309, 14770310
MAR05768 | alanine [cytosol] + Na+ [extracellular] + valine [extracellular] => alanine [extracellular] + Na+ [cytosol] + valine [cytosol] | several | - | SLC7A6 | 14770309, 14770310
MAR05614 | alanine [extracellular] + Na+ [extracellular] + threonine [cytosol] => alanine [cytosol] + Na+ [cytosol] + threonine [extracellular] | several | - | SLC7A6 or SLC1A5 or SLC1A4 | 14770309, 14770310
MAR05783 | alanine [cytosol] + Na+ [extracellular] + threonine [extracellular] => alanine [extracellular] + Na+ [cytosol] + threonine [cytosol] | several | - | SLC7A6 or SLC1A5 or SLC1A4 | 14770309, 14770310
MAR05615 | alanine [extracellular] + homoserine [cytosol] + Na+ [extracellular] => alanine [cytosol] + homoserine [extracellular] + Na+ [cytosol] | several | - | SLC7A6 or SLC7A5 | 14770309, 14770310
MAR05798 | alanine [cytosol] + homoserine [extracellular] + Na+ [extracellular] => alanine [extracellular] + homoserine [cytosol] + Na+ [cytosol] | several | - | SLC7A6 | 14770309, 14770310
MAR05616 | alanine [extracellular] + isoleucine [cytosol] + Na+ [extracellular] => alanine [cytosol] + isoleucine [extracellular] + Na+ [cytosol] | several | - | SLC7A6 or SLC7A5 | 14770309, 14770310
MAR05813 | alanine [cytosol] + isoleucine [extracellular] + Na+ [extracellular] => alanine [extracellular] + isoleucine [cytosol] + Na+ [cytosol] | several | - | SLC7A6 | 14770309, 14770310
MAR05832 | alanine [extracellular] + lysine [cytosol] + Na+ [extracellular] => alanine [cytosol] + lysine [extracellular] + Na+ [cytosol] | several | - | SLC7A6 | 14770309, 14770310
MAR05908 | alanine [cytosol] + lysine [extracellular] => alanine [extracellular] + lysine [cytosol] | several | - | SLC7A9 and SLC7A6 and SLC3A1 | 14770309, 14770310
MAR05833 | alanine [extracellular] + arginine [cytosol] + Na+ [extracellular] => alanine [cytosol] + arginine [extracellular] + Na+ [cytosol] | several | - | SLC7A6 | 14770309, 14770310
MAR05924 | alanine [cytosol] + arginine [extracellular] => alanine [extracellular] + arginine [cytosol] | several | - | SLC7A9 and SLC7A6 and SLC3A1 | 14770309, 14770310
MAR05834 | alanine [extracellular] + Na+ [extracellular] + ornithine [cytosol] => alanine [cytosol] + Na+ [cytosol] + ornithine [extracellular] | several | - | SLC7A6 | 14770309, 14770310
MAR05940 | alanine [cytosol] + ornithine [extracellular] => alanine [extracellular] + ornithine [cytosol] | several | - | SLC7A9 and SLC7A6 and SLC3A1 | 14770309, 14770310
MAR05835 | alanine [extracellular] + histidine [cytosol] + Na+ [extracellular] => alanine [cytosol] + histidine [extracellular] + Na+ [cytosol] | several | - | SLC7A6 | 14770309, 14770310
MAR05956 | alanine [cytosol] + histidine [extracellular] => alanine [extracellular] + histidine [cytosol] | several | - | SLC7A9 and SLC7A6 and SLC3A1 | 14770309, 14770310
MAR05836 | alanine [extracellular] + citrulline [cytosol] + Na+ [extracellular] => alanine [cytosol] + citrulline [extracellular] + Na+ [cytosol] | several | - | SLC7A6 | 14770309, 14770310
MAR05972 | alanine [cytosol] + citrulline [extracellular] => alanine [extracellular] + citrulline [cytosol] | several | - | SLC7A9 and SLC7A6 and SLC3A1 | 14770309, 14770310
MAR06372 | alanine [extracellular] + H+ [extracellular] => alanine [cytosol] + H+ [cytosol] | several | - | SLC36A1 or SLC36A4 or SLC36A3 or SLC36A2 | 12748860
MAR05113 | alanine [cytosol] => alanine [mitochondria] | several | - | SFXN1 | 30442778
MAR04790 | alanine [cytosol] <=> alanine [peroxisome] | several | - | - | -
MAR00066: L-Alanine Reversible Transport via Proton Symport, Lysosomal | alanine [lysosome] + H+ [lysosome] <=> alanine [cytosol] + H+ [cytosol] | several | - | SLC36A1 | 11390972, 11959859
MAR06891: Transport of L-Cystine in Exchange of L-Alanine by B0, +At Transporter | alanine [cytosol] + cystine [extracellular] => alanine [extracellular] + cystine [cytosol] | several | - | SLC7A9 and SLC3A1 | 10958334, 19184091, 18195088, 11546643
MAR09605 | alanine [extracellular] + H+ [cytosol] + Na+ [extracellular] => alanine [cytosol] + H+ [extracellular] + Na+ [cytosol] | several | - | SLC38A5 | -
MAR06863: Transport of Alanine by Y+Lat1 Or Y+Lat2 with Symporter of H | alanine [extracellular] + arginine [cytosol] + H+ [extracellular] => alanine [cytosol] + arginine [extracellular] + H+ [cytosol] | several | - | (SLC7A6 and SLC3A2) or (SLC7A7 and SLC3A2) | 11546643, 18195088
MAR05068 | arginine [extracellular] => arginine [cytosol] | several | - | SLC7A2 or SLC38A4 or SLC7A1 or SLC7A3 | 17466261, 7718542, 10049700, 10072483, 10391915, 10574970, 11004451, 11311135, 11389679, 11557028, 11564694, 11742812, 11827462, 12117417, 12824232, 14574404, 14770310, 7690540, 9751058, 9759917, 12883891, 16288981, 1904693, 4424190, 6432599, 9868191, 15465786, 16082501
MAR05578 | arginine [cytosol] + lysine [extracellular] <=> arginine [extracellular] + lysine [cytosol] | several | - | SLC7A6 or SLC7A5 or SLC3A2 | 14770309, 14770310
MAR05582 | arginine [cytosol] + ornithine [extracellular] <=> arginine [extracellular] + ornithine [cytosol] | several | - | SLC7A6 or SLC7A5 | 14770309, 14770310
MAR05583 | arginine [cytosol] + histidine [extracellular] <=> arginine [extracellular] + histidine [cytosol] | several | - | SLC7A6 or SLC7A5 | 14770309, 14770310
MAR05584 | arginine [cytosol] + citrulline [extracellular] <=> arginine [extracellular] + citrulline [cytosol] | several | - | SLC7A6 or SLC7A5 | 14770309, 14770310
MAR05923 | arginine [extracellular] + glycine [cytosol] => arginine [cytosol] + glycine [extracellular] | several | - | SLC7A9 and SLC7A6 and SLC3A1 | 14770309, 14770310
MAR05828 | arginine [cytosol] + glycine [extracellular] + Na+ [extracellular] => arginine [extracellular] + glycine [cytosol] + Na+ [cytosol] | several | - | SLC7A6 | 14770309, 14770310
MAR05925 | arginine [extracellular] + glutamine [cytosol] => arginine [cytosol] + glutamine [extracellular] | several | - | SLC7A9 and SLC7A6 and SLC3A1 | 14770309, 14770310
MAR05838 | arginine [cytosol] + glutamine [extracellular] + Na+ [extracellular] => arginine [extracellular] + glutamine [cytosol] + Na+ [cytosol] | several | - | SLC7A6 | 14770309, 14770310
MAR05926 | arginine [extracellular] + serine [cytosol] => arginine [cytosol] + serine [extracellular] | several | - | SLC7A9 and SLC7A6 and SLC3A1 | 14770309, 14770310
MAR05843 | arginine [cytosol] + Na+ [extracellular] + serine [extracellular] => arginine [extracellular] + Na+ [cytosol] + serine [cytosol] | several | - | SLC7A6 | 14770309, 14770310
MAR05927 | arginine [extracellular] + methionine [cytosol] => arginine [cytosol] + methionine [extracellular] | several | - | SLC7A9 and SLC7A6 and SLC3A1 | 14770309, 14770310
MAR05848 | arginine [cytosol] + methionine [extracellular] + Na+ [extracellular] => arginine [extracellular] + methionine [cytosol] + Na+ [cytosol] | several | - | SLC7A6 | 14770309, 14770310
MAR05928 | arginine [extracellular] + tryptophan [cytosol] => arginine [cytosol] + tryptophan [extracellular] | several | - | SLC7A9 and SLC7A6 and SLC3A1 | 14770309, 14770310
MAR05853 | arginine [cytosol] + Na+ [extracellular] + tryptophan [extracellular] => arginine [extracellular] + Na+ [cytosol] + tryptophan [cytosol] | several | - | SLC7A6 | 14770309, 14770310
MAR05929 | arginine [extracellular] + phenylalanine [cytosol] => arginine [cytosol] + phenylalanine [extracellular] | several | - | SLC7A9 and SLC7A6 and SLC3A1 | 14770309, 14770310
MAR05858 | arginine [cytosol] + Na+ [extracellular] + phenylalanine [extracellular] => arginine [extracellular] + Na+ [cytosol] + phenylalanine [cytosol] | several | - | SLC7A6 | 14770309, 14770310
MAR05930 | arginine [extracellular] + tyrosine [cytosol] => arginine [cytosol] + tyrosine [extracellular] | several | - | SLC7A9 and SLC7A6 and SLC3A1 | 14770309, 14770310
MAR05863 | arginine [cytosol] + Na+ [extracellular] + tyrosine [extracellular] => arginine [extracellular] + Na+ [cytosol] + tyrosine [cytosol] | several | - | SLC7A6 | 14770309, 14770310
MAR05931 | arginine [extracellular] + cysteine [cytosol] => arginine [cytosol] + cysteine [extracellular] | several | - | SLC7A9 and SLC7A6 and SLC3A1 | 14770309, 14770310
MAR05868 | arginine [cytosol] + cysteine [extracellular] + Na+ [extracellular] => arginine [extracellular] + cysteine [cytosol] + Na+ [cytosol] | several | - | SLC7A6 | 14770309, 14770310
MAR05932 | arginine [extracellular] + leucine [cytosol] => arginine [cytosol] + leucine [extracellular] | several | - | SLC7A9 and SLC7A6 and SLC3A1 | 14770309, 14770310
MAR05873 | arginine [cytosol] + leucine [extracellular] + Na+ [extracellular] => arginine [extracellular] + leucine [cytosol] + Na+ [cytosol] | several | - | SLC7A6 or SLC7A7 or SLC3A2 | 14770309, 14770310
MAR05933 | arginine [extracellular] + proline [cytosol] => arginine [cytosol] + proline [extracellular] | several | - | SLC7A9 and SLC7A6 and SLC3A1 | 14770309, 14770310
MAR05878 | arginine [cytosol] + Na+ [extracellular] + proline [extracellular] => arginine [extracellular] + Na+ [cytosol] + proline [cytosol] | several | - | SLC7A6 | 14770309, 14770310
MAR05934 | arginine [extracellular] + asparagine [cytosol] => arginine [cytosol] + asparagine [extracellular] | several | - | SLC7A9 and SLC7A6 and SLC3A1 | 14770309, 14770310
MAR05883 | arginine [cytosol] + asparagine [extracellular] + Na+ [extracellular] => arginine [extracellular] + asparagine [cytosol] + Na+ [cytosol] | several | - | SLC7A6 | 14770309, 14770310
MAR05935 | arginine [extracellular] + valine [cytosol] => arginine [cytosol] + valine [extracellular] | several | - | SLC7A9 and SLC7A6 and SLC3A1 | 14770309, 14770310
MAR05888 | arginine [cytosol] + Na+ [extracellular] + valine [extracellular] => arginine [extracellular] + Na+ [cytosol] + valine [cytosol] | several | - | SLC7A6 | 14770309, 14770310
MAR05936 | arginine [extracellular] + threonine [cytosol] => arginine [cytosol] + threonine [extracellular] | several | - | SLC7A9 and SLC7A6 and SLC3A1 | 14770309, 14770310
MAR05893 | arginine [cytosol] + Na+ [extracellular] + threonine [extracellular] => arginine [extracellular] + Na+ [cytosol] + threonine [cytosol] | several | - | SLC7A6 | 14770309, 14770310
MAR05937 | arginine [extracellular] + homoserine [cytosol] => arginine [cytosol] + homoserine [extracellular] | several | - | SLC7A9 and SLC7A6 and SLC3A1 | 14770309, 14770310
MAR05898 | arginine [cytosol] + homoserine [extracellular] + Na+ [extracellular] => arginine [extracellular] + homoserine [cytosol] + Na+ [cytosol] | several | - | SLC7A6 | 14770309, 14770310
MAR05938 | arginine [extracellular] + isoleucine [cytosol] => arginine [cytosol] + isoleucine [extracellular] | several | - | SLC7A9 and SLC7A6 and SLC3A1 | 14770309, 14770310
MAR05903 | arginine [cytosol] + isoleucine [extracellular] + Na+ [extracellular] => arginine [extracellular] + isoleucine [cytosol] + Na+ [cytosol] | several | - | SLC7A6 | 14770309, 14770310
MAR08629 | arginine [extracellular] + Na+ [extracellular] => arginine [cytosol] + Na+ [cytosol] | several | - | SLC6A14 | -
MAR06299 | arginine [cytosol] + lysine [mitochondria] + H+ [inner mitochondria] => arginine [mitochondria] + H+ [mitochondria] + lysine [cytosol] | several | - | SLC25A2 | 14598172
MAR06300 | arginine [mitochondria] + lysine [cytosol] + H+ [inner mitochondria] => arginine [cytosol] + H+ [mitochondria] + lysine [mitochondria] | several | - | SLC25A2 | 14598172
MAR06308 | arginine [cytosol] + ornithine [mitochondria] + H+ [inner mitochondria] => arginine [mitochondria] + H+ [mitochondria] + ornithine [cytosol] | several | - | SLC25A15 or SLC25A2 | 14598172
MAR06307 | arginine [mitochondria] + ornithine [cytosol] + H+ [inner mitochondria] => arginine [cytosol] + H+ [mitochondria] + ornithine [mitochondria] | several | - | SLC25A15 or SLC25A2 | 14598172
MAR06310 | arginine [cytosol] + histidine [mitochondria] + H+ [inner mitochondria] => arginine [mitochondria] + H+ [mitochondria] + histidine [cytosol] | several | - | SLC25A2 | 14598172
MAR06309 | arginine [mitochondria] + H+ [cytosol] + histidine [cytosol] => arginine [cytosol] + H+ [mitochondria] + histidine [mitochondria] | several | - | SLC25A2 | 14598172
MAR06312 | arginine [cytosol] + citrulline [mitochondria] + H+ [inner mitochondria] => arginine [mitochondria] + citrulline [cytosol] + H+ [mitochondria] | several | - | SLC25A2 | 14598172
MAR06311 | arginine [mitochondria] + citrulline [cytosol] + H+ [cytosol] => arginine [cytosol] + citrulline [mitochondria] + H+ [mitochondria] | several | - | SLC25A2 | 14598172
MAR06323 | arginine [cytosol] + H+ [inner mitochondria] => arginine [mitochondria] + H+ [mitochondria] | several | - | SLC25A15 or SLC25A2 | 14598172, 18406340
MAR06324 | arginine [mitochondria] + H+ [cytosol] => arginine [cytosol] + H+ [mitochondria] | several | - | SLC25A15 or SLC25A2 | 14598172, 8132483
MAR00079: Arginine Mitochondrial Transport via Ornithine Carrier | arginine [cytosol] + H+ [mitochondria] <=> arginine [mitochondria] + H+ [cytosol] | several | 4.3.2.1 | SLC25A15 or SLC25A2 | 14598172
MAR06897: Transport of Glutamine by Y+Lat1 Or Y+Lat2 with Symporter of H | arginine [cytosol] + glutamine [extracellular] + H+ [extracellular] => arginine [extracellular] + glutamine [cytosol] + H+ [cytosol] | several | - | (SLC7A6 and SLC3A2) or (SLC7A7 and SLC3A2) | 11546643, 18195088
MAR09592 | arginine [extracellular] + chloride [extracellular] + 2 Na+ [extracellular] => arginine [cytosol] + chloride [cytosol] + 2 Na+ [cytosol] | several | - | SLC6A9 or SLC6A14 | -
MAR07102: Transport of L-Histidine by Y+Lat1 Or Y+Lat2 Transporters | arginine [cytosol] + histidine [extracellular] + Na+ [extracellular] => arginine [extracellular] + histidine [cytosol] + Na+ [cytosol] | several | - | (SLC7A6 and SLC3A2) or (SLC7A7 and SLC3A2) | 11546643, 18195088
MAR09871: Arginine Transport by B0At3 | arginine [extracellular] + chloride [extracellular] + Na+ [extracellular] => arginine [cytosol] + chloride [cytosol] + Na+ [cytosol] | several | - | CLTRN and SLC6A18 | -
MAR07105: Transport of Histidine by Y+Lat1 Or Y+Lat2 with Symporter of H | arginine [cytosol] + H+ [extracellular] + histidine [extracellular] => arginine [extracellular] + H+ [cytosol] + histidine [cytosol] | several | - | (SLC7A6 and SLC3A2) or (SLC7A7 and SLC3A2) | 11546643, 18195088
MAR11804: Putrescine Export via Putrescine/Arginine Exchanger | arginine [extracellular] + putrescine [cytosol] => arginine [cytosol] + putrescine [extracellular] | several | 3.6.3.44 | SLC7A7 and SLC3A2 | -
MAR07151: Transport of Leucine by Y+Lat1 Or Y+Lat2 with Symporter of H | arginine [cytosol] + H+ [extracellular] + leucine [extracellular] => arginine [extracellular] + H+ [cytosol] + leucine [cytosol] | several | - | (SLC7A6 and SLC3A2) or (SLC7A7 and SLC3A2) | 11546643, 18195088
MAR11810: Transport by Y+Lat-2 into Extracellular Space | arginine [extracellular] + N1-acetylspermidine [cytosol] => arginine [cytosol] + N1-acetylspermidine [extracellular] | several | - | SLC7A6 and SLC3A2 | 18660501
MAR07153: Transport of Methionine by Y+Lat1 Or Y+Lat2 with Symporter of H | arginine [cytosol] + H+ [extracellular] + methionine [extracellular] => arginine [extracellular] + H+ [cytosol] + methionine [cytosol] | several | - | (SLC7A6 and SLC3A2) or (SLC7A7 and SLC3A2) | 11546643, 18195088
MAR05073 | methionine [cytosol] => methionine [extracellular] | several | - | (SLC7A8 and SLC3A2) or SLC7A2 or SLC7A5 or SLC36A1 or SLC7A1 or SLC43A1 or SLC7A7 or SLC7A3 or SLC43A2 | 12930836, 16288981, 911815, 10049700, 10574970, 11389679, 11557028, 11564694, 12824232, 14574404
MAR05324 | methionine [extracellular] + Na+ [extracellular] => methionine [cytosol] + Na+ [cytosol] | several | - | SLC6A15 or SLC38A1 or SLC38A2 or SLC38A4 or SLC6A19 or SLC22A5 or SLC6A14 | 12845534
MAR05461 | glycine [cytosol] + methionine [extracellular] <=> glycine [extracellular] + methionine [cytosol] | several | - | SLC7A5 | 14770309, 14770310
MAR05076 | glycine [extracellular] => glycine [cytosol] | several | - | (SLC7A8 and SLC3A2) or SLC7A2 or SLC7A5 or SLC36A1 or SLC7A10 or SLC7A1 or SLC43A1 or SLC7A7 or SLC6A18 or SLC7A3 or SLC43A2 | 12930836, 16288981, 911815, 10049700, 10574970, 11389679, 11557028, 11564694, 12824232, 14574404
MAR05459 | glutamine [cytosol] + glycine [extracellular] <=> glutamine [extracellular] + glycine [cytosol] | several | - | SLC7A5 | 14770309, 14770310
MAR05078 | glutamine [cytosol] <=> glutamine [extracellular] | several | - | (SLC7A8 and SLC3A2) or SLC7A2 or SLC7A5 or SLC36A1 or SLC7A1 or SLC43A1 or SLC7A7 or SLC7A3 or SLC43A2 | 12930836, 16288981, 911815, 10049700, 10574970, 11389679, 11557028, 11564694, 12824232, 14574404
MAR05308 | glutamine [extracellular] + Na+ [extracellular] => glutamine [cytosol] + Na+ [cytosol] | several | - | SLC6A15 or SLC1A5 or SLC38A1 or SLC38A2 or SLC38A4 or SLC6A19 or SLC6A14 | 12845534, 10823827, 11452978, 15632147
MAR05487 | glutamine [cytosol] + serine [extracellular] <=> glutamine [extracellular] + serine [cytosol] | several | - | SLC7A5 or SLC7A10 or SLC3A2 | 14770309, 14770310
MAR05310 | glutamine [extracellular] + H+ [cytosol] + 2 Na+ [extracellular] => glutamine [cytosol] + H+ [extracellular] + 2 Na+ [cytosol] | several | - | SLC38A5 or SLC38A3 | -
MAR05488 | glutamine [cytosol] + methionine [extracellular] <=> glutamine [extracellular] + methionine [cytosol] | several | - | SLC7A5 | 14770309, 14770310
MAR05489 | glutamine [cytosol] + tryptophan [extracellular] <=> glutamine [extracellular] + tryptophan [cytosol] | several | - | SLC7A5 | 14770309, 14770310
MAR05490 | glutamine [cytosol] + phenylalanine [extracellular] <=> glutamine [extracellular] + phenylalanine [cytosol] | several | - | SLC7A5 | 14770309, 14770310
MAR05491 | glutamine [cytosol] + tyrosine [extracellular] <=> glutamine [extracellular] + tyrosine [cytosol] | several | - | SLC7A5 | 14770309, 14770310
MAR05492 | cysteine [cytosol] + glutamine [extracellular] <=> cysteine [extracellular] + glutamine [cytosol] | several | - | (SLC7A10 and SLC3A2) or (SLC7A5 and SLC3A2) | 14770309, 14770310
MAR05084 | cysteine [extracellular] => cysteine [cytosol] | several | - | (SLC7A8 and SLC3A2) or SLC7A2 or SLC7A5 or SLC36A1 or SLC7A10 or SLC7A1 or SLC43A1 or SLC7A7 or SLC7A3 or SLC43A2 | 12930836, 16288981, 911815, 10049700, 10574970, 11389679, 11557028, 11564694, 12824232, 14574404
MAR05465 | cysteine [cytosol] + glycine [extracellular] <=> cysteine [extracellular] + glycine [cytosol] | several | - | (SLC7A8 and SLC3A2) or SLC7A5 | 14770309, 14770310
MAR05504 | cysteine [cytosol] + serine [extracellular] <=> cysteine [extracellular] + serine [cytosol] | several | - | SLC7A5 | 14770309, 14770310
MAR05515 | cysteine [cytosol] + methionine [extracellular] <=> cysteine [extracellular] + methionine [cytosol] | several | - | SLC7A5 | 14770309, 14770310
MAR05525 | cysteine [cytosol] + tryptophan [extracellular] <=> cysteine [extracellular] + tryptophan [cytosol] | several | - | SLC7A5 | 14770309, 14770310
MAR05534 | cysteine [cytosol] + phenylalanine [extracellular] <=> cysteine [extracellular] + phenylalanine [cytosol] | several | - | SLC7A5 or ABCA1 | 14770309, 14770310
MAR05542 | cysteine [cytosol] + tyrosine [extracellular] <=> cysteine [extracellular] + tyrosine [cytosol] | several | - | SLC7A5 | 14770309, 14770310
MAR05550 | cysteine [extracellular] + leucine [cytosol] => cysteine [cytosol] + leucine [extracellular] | several | - | SLC7A9 and SLC3A1 | 14770309, 14770310
MAR05551 | cysteine [cytosol] + proline [extracellular] <=> cysteine [extracellular] + proline [cytosol] | several | - | SLC7A5 | 14770309, 14770310
MAR05552 | asparagine [cytosol] + cysteine [extracellular] <=> asparagine [extracellular] + cysteine [cytosol] | several | - | SLC7A5 | 14770309, 14770310
MAR05088 | asparagine [extracellular] => asparagine [cytosol] | several | - | (SLC7A8 and SLC3A2) or SLC7A2 or SLC7A5 or SLC36A1 or SLC7A1 or SLC43A1 or SLC7A7 or SLC7A3 or SLC43A2 | 12930836, 16288981, 911815, 10049700, 10574970, 11389679, 11557028, 11564694, 12824232, 14574404
MAR05468 | asparagine [cytosol] + glycine [extracellular] <=> asparagine [extracellular] + glycine [cytosol] | several | - | SLC7A5 | 14770309, 14770310
MAR05311 | asparagine [extracellular] + Na+ [extracellular] => asparagine [cytosol] + Na+ [cytosol] | several | - | SLC6A15 or SLC38A1 or SLC38A2 or SLC38A4 or SLC6A14 | 12845534, 10823827, 11452978, 15632147
MAR05495 | asparagine [cytosol] + glutamine [extracellular] <=> asparagine [extracellular] + glutamine [cytosol] | several | - | SLC7A5 | 14770309, 14770310
MAR05313 | asparagine [extracellular] + H+ [cytosol] + 2 Na+ [extracellular] => asparagine [cytosol] + H+ [extracellular] + 2 Na+ [cytosol] | several | - | SLC38A5 or SLC38A3 | -
MAR05507 | asparagine [cytosol] + serine [extracellular] <=> asparagine [extracellular] + serine [cytosol] | several | - | SLC7A5 | 14770309, 14770310
MAR05518 | asparagine [cytosol] + methionine [extracellular] <=> asparagine [extracellular] + methionine [cytosol] | several | - | SLC7A5 | 14770309, 14770310
MAR05528 | asparagine [cytosol] + tryptophan [extracellular] <=> asparagine [extracellular] + tryptophan [cytosol] | several | - | SLC7A5 or ABCA1 | 14770309, 14770310
MAR05537 | asparagine [cytosol] + phenylalanine [extracellular] <=> asparagine [extracellular] + phenylalanine [cytosol] | several | - | SLC7A5 or ABCA1 | 14770309, 14770310
MAR05545 | asparagine [cytosol] + tyrosine [extracellular] <=> asparagine [extracellular] + tyrosine [cytosol] | several | - | SLC7A5 | 14770309, 14770310
MAR05558 | asparagine [cytosol] + leucine [extracellular] <=> asparagine [extracellular] + leucine [cytosol] | several | - | SLC7A5 | 14770309, 14770310
MAR05563 | asparagine [cytosol] + proline [extracellular] <=> asparagine [extracellular] + proline [cytosol] | several | - | SLC7A5 | 14770309, 14770310
MAR05568 | asparagine [cytosol] + valine [extracellular] <=> asparagine [extracellular] + valine [cytosol] | several | - | SLC7A5 | 14770309, 14770310
MAR05569 | asparagine [cytosol] + threonine [extracellular] <=> asparagine [extracellular] + threonine [cytosol] | several | - | SLC7A5 | 14770309, 14770310
MAR05570 | asparagine [cytosol] + homoserine [extracellular] <=> asparagine [extracellular] + homoserine [cytosol] | several | - | SLC7A5 | 14770309, 14770310
MAR05571 | asparagine [cytosol] + isoleucine [extracellular] <=> asparagine [extracellular] + isoleucine [cytosol] | several | - | SLC7A5 | 14770309, 14770310
MAR05752 | asparagine [extracellular] + glycine [cytosol] + Na+ [extracellular] => asparagine [cytosol] + glycine [extracellular] + Na+ [cytosol] | several | - | SLC7A6 | 14770309, 14770310
MAR05597 | asparagine [cytosol] + glycine [extracellular] + Na+ [extracellular] => asparagine [extracellular] + glycine [cytosol] + Na+ [cytosol] | several | - | SLC7A6 or SLC7A5 | 14770309, 14770310
MAR05754 | asparagine [extracellular] + glutamine [cytosol] + Na+ [extracellular] => asparagine [cytosol] + glutamine [extracellular] + Na+ [cytosol] | several | - | SLC7A6 or SLC1A5 | 14770309, 14770310
MAR05627 | asparagine [cytosol] + glutamine [extracellular] + Na+ [extracellular] => asparagine [extracellular] + glutamine [cytosol] + Na+ [cytosol] | several | - | SLC7A6 or SLC1A5 | 14770309, 14770310
MAR05755 | asparagine [extracellular] + Na+ [extracellular] + serine [cytosol] => asparagine [cytosol] + Na+ [cytosol] + serine [extracellular] | several | - | SLC7A6 or SLC1A5 | 14770309, 14770310